De Novo Triacylglycerol Biosynthesis TG(22:0/22:4(7Z,10Z,13Z,16Z)/18:1(9Z)) (SMP0019901, PW020776)

Organism: Homo sapiens
Category: Metabolic

Summary
A triglyceride (TG, triacylglycerol, TAG, or triacylglyceride) is an ester derived from glycerol and three fatty acids. Triglycerides are the main constituents of body fat in humans and other animals, as well as vegetable fat. They are also present in the blood to enable the bidirectional transference of adipose fat and blood glucose from the liver, and are a major component of human skin oils. (Wikipedia) De novo biosynthesis of triglycerides is also known as the phosphatidic acid pathway, and it is mainly associated with the liver and adipose tissue. All membrane-localized enzymes are coloured dark green in the image. First, dihydroxyacetone phosphate (or glycerone phosphate) from glycolysis is used by the cytosolic enzyme glycerol-3-phosphate dehydrogenase [NAD(+)] to synthesize sn-glycerol 3-phosphate. Second, the mitochondrial outer membrane enzyme glycerol-3-phosphate acyltransferase esterifies an acyl-group to the sn-1 position of sn-glycerol 3-phosphate to form 1-acyl-sn-glycerol 3-phosphate (lysophosphatidic acid or LPA). The next three steps are localized to the endoplasmic reticulum membrane. The enzyme 1-acyl-sn-glycerol-3-phosphate acyltransferase converts LPA into phosphatidic acid (1,2-diacyl-sn-glycerol 3-phosphate) by esterifying an acyl-group to the sn-2 position of the glycerol backbone. Next, magnesium-dependent phosphatidate phosphatase catalyzes the conversion of phosphatidic acid into diacylglycerol. Last, the enzyme diacylglycerol O-acyltransferase synthesizes triacylglycerol from diacylglycerol and a fatty acyl-CoA.

Reactions and transport
1. NADH + Dihydroxyacetone phosphate + Hydrogen Ion => NAD + Glycerol 3-phosphate; enzyme: Glycerol-3-phosphate dehydrogenase [NAD(+)], cytoplasmic (GPD1)
2. Docosanoyl-CoA + Glycerol 3-phosphate => Coenzyme A + LPA(22:0/0:0); enzyme: Glycerol-3-phosphate acyltransferase 1, mitochondrial (GPAM)
3. LPA(22:0/0:0) + Adrenoyl-CoA => Coenzyme A + PA(22:0/22:4(7Z,10Z,13Z,16Z)); enzyme: 1-acyl-sn-glycerol-3-phosphate acyltransferase alpha (AGPAT1)
4. Water + PA(22:0/22:4(7Z,10Z,13Z,16Z)) => DG(22:0/22:4(7Z,10Z,13Z,16Z)/0:0) + Phosphate; enzyme: Phosphatidate phosphatase LPIN1 (LPIN1)
5. DG(22:0/22:4(7Z,10Z,13Z,16Z)/0:0) + Oleoyl-CoA => TG(22:0/22:4(7Z,10Z,13Z,16Z)/18:1(9Z)) + Coenzyme A; enzyme: Diacylglycerol O-acyltransferase 1 (DGAT1)

Linked pathways
Glycolysis via Dihydroxyacetone phosphate

Proteins
Glycerol-3-phosphate acyltransferase 1, mitochondrial (GPAM, Q9HCL2); Glycerol-3-phosphate dehydrogenase [NAD(+)], cytoplasmic (GPD1, P21695); 1-acyl-sn-glycerol-3-phosphate acyltransferase alpha (AGPAT1, Q99943); Diacylglycerol O-acyltransferase 1 (DGAT1, O75907); Phosphatidate phosphatase LPIN1 (LPIN1, Q14693)

Metabolites
Adrenoyl-CoA; Coenzyme A; DG(22:0/22:4(7Z,10Z,13Z,16Z)/0:0); Dihydroxyacetone phosphate; Docosanoyl-CoA; Glycerol 3-phosphate; Hydrogen Ion; LPA(22:0/0:0); NAD; NADH; Oleoyl-CoA; PA(22:0/22:4(7Z,10Z,13Z,16Z)); Phosphate; TG(22:0/22:4(7Z,10Z,13Z,16Z)/18:1(9Z)); Water

References
PMID 18238778, PMID 21873652, PMID 16214399, PMID 8944226, PMID 24549054, PMID 7772607, PMID 14702039, PMID 17974005